Reactions with no subsystem in Komagataella phaffii GS115 (part 89 of 128)
Subsystem of modelPP_SOD (edkerk/pcSecYeastSpecies), a genome-scale metabolic model of Komagataella phaffii GS115. It holds 18082 reactions and 849 genes.

15360. r_PAS_chr1-4_0194_peptide_translation
   2314 H2O + 1157 ATP + 1157 GTP + 27 L-Tyrosyl-tRNA(Tyr) + 48 L-Alanyl-tRNA(Ala) + 21 L-Arginyl-tRNA(Arg) + 16 L-Asparaginyl-tRNA(Asn) + 10 L-Cysteinyl-tRNA(Cys) + 16 L-Glutaminyl-tRNA(Gln) + 50 Glycyl-tRNA(Gly) + 8 L-Histidyl-tRNA(His) + 49 L-Isoleucyl-tRNA(Ile) + 60 L-Leucyl-tRNA(Leu) + 17 L-Lysine-tRNA (Lys) + 17 L-Methionyl-tRNA (Met) + 44 L-Phenylalanyl-tRNA(Phe) + 34 L-Prolyl-tRNA(Pro) + 46 L-Seryl-tRNA(Ser) + 27 L-Threonyl-tRNA(Thr) + 10 L-Tryptophanyl-tRNA(Trp) + 35 L-Valyl-tRNA(Val) + 18 L-Aspartyl-tRNA(Asp) + 25 L-Glutamyl-tRNA(Glu) → 2314 H+ + 2314 Phosphate + 1157 ADP + 1157 GDP + 27 tRNA(Tyr) + 48 tRNA(Ala) + 21 tRNA(Arg) + 16 tRNA(Asn) + 10 tRNA(Cys) + 16 tRNA(Gln) + 50 tRNA(Gly) + 8 tRNA(His) + 49 tRNA(Ile) + 60 tRNA(Leu) + 17 tRNA(Lys) + 17 tRNA(Met) + 44 tRNA(Phe) + 34 tRNA(Pro) + 46 tRNA(Ser) + 27 tRNA(Thr) + 10 tRNA(Trp) + 35 tRNA(Val) + 18 tRNA(Asp) + 25 tRNA (Glu) + PAS_chr1-4_0194_peptide  (cytoplasm)

15361. r_PAS_chr1-4_0198_peptide_translation
   1258 H2O + 629 ATP + 629 GTP + 10 L-Tyrosyl-tRNA(Tyr) + 18 L-Alanyl-tRNA(Ala) + 16 L-Arginyl-tRNA(Arg) + 15 L-Asparaginyl-tRNA(Asn) + 3 L-Cysteinyl-tRNA(Cys) + 11 L-Glutaminyl-tRNA(Gln) + 16 Glycyl-tRNA(Gly) + 4 L-Histidyl-tRNA(His) + 17 L-Isoleucyl-tRNA(Ile) + 33 L-Leucyl-tRNA(Leu) + 17 L-Lysine-tRNA (Lys) + 7 L-Methionyl-tRNA (Met) + 12 L-Phenylalanyl-tRNA(Phe) + 12 L-Prolyl-tRNA(Pro) + 25 L-Seryl-tRNA(Ser) + 24 L-Threonyl-tRNA(Thr) + 2 L-Tryptophanyl-tRNA(Trp) + 32 L-Valyl-tRNA(Val) + 14 L-Aspartyl-tRNA(Asp) + 26 L-Glutamyl-tRNA(Glu) → 1258 H+ + 1258 Phosphate + 629 ADP + 629 GDP + 10 tRNA(Tyr) + 18 tRNA(Ala) + 16 tRNA(Arg) + 15 tRNA(Asn) + 3 tRNA(Cys) + 11 tRNA(Gln) + 16 tRNA(Gly) + 4 tRNA(His) + 17 tRNA(Ile) + 33 tRNA(Leu) + 17 tRNA(Lys) + 7 tRNA(Met) + 12 tRNA(Phe) + 12 tRNA(Pro) + 25 tRNA(Ser) + 24 tRNA(Thr) + 2 tRNA(Trp) + 32 tRNA(Val) + 14 tRNA(Asp) + 26 tRNA (Glu) + PAS_chr1-4_0198_peptide  (cytoplasm)

15362. r_PAS_chr1-4_0207_peptide_translation
   658 H2O + 329 ATP + 329 GTP + 4 L-Tyrosyl-tRNA(Tyr) + 13 L-Alanyl-tRNA(Ala) + 9 L-Arginyl-tRNA(Arg) + 4 L-Asparaginyl-tRNA(Asn) + 2 L-Cysteinyl-tRNA(Cys) + 12 L-Glutaminyl-tRNA(Gln) + 8 Glycyl-tRNA(Gly) + L-Histidyl-tRNA(His) + 8 L-Isoleucyl-tRNA(Ile) + 13 L-Leucyl-tRNA(Leu) + 9 L-Lysine-tRNA (Lys) + 6 L-Methionyl-tRNA (Met) + 7 L-Phenylalanyl-tRNA(Phe) + 11 L-Prolyl-tRNA(Pro) + 12 L-Seryl-tRNA(Ser) + 9 L-Threonyl-tRNA(Thr) + L-Tryptophanyl-tRNA(Trp) + 10 L-Valyl-tRNA(Val) + 8 L-Aspartyl-tRNA(Asp) + 17 L-Glutamyl-tRNA(Glu) → 658 H+ + 658 Phosphate + 329 ADP + 329 GDP + 4 tRNA(Tyr) + 13 tRNA(Ala) + 9 tRNA(Arg) + 4 tRNA(Asn) + 2 tRNA(Cys) + 12 tRNA(Gln) + 8 tRNA(Gly) + tRNA(His) + 8 tRNA(Ile) + 13 tRNA(Leu) + 9 tRNA(Lys) + 6 tRNA(Met) + 7 tRNA(Phe) + 11 tRNA(Pro) + 12 tRNA(Ser) + 9 tRNA(Thr) + tRNA(Trp) + 10 tRNA(Val) + 8 tRNA(Asp) + 17 tRNA (Glu) + PAS_chr1-4_0207_peptide  (cytoplasm)

15363. r_PAS_chr1-4_0212_peptide_translation
   2042 H2O + 1021 ATP + 1021 GTP + 14 L-Tyrosyl-tRNA(Tyr) + 32 L-Alanyl-tRNA(Ala) + 33 L-Arginyl-tRNA(Arg) + 31 L-Asparaginyl-tRNA(Asn) + 5 L-Cysteinyl-tRNA(Cys) + 19 L-Glutaminyl-tRNA(Gln) + 31 Glycyl-tRNA(Gly) + 11 L-Histidyl-tRNA(His) + 35 L-Isoleucyl-tRNA(Ile) + 30 L-Leucyl-tRNA(Leu) + 43 L-Lysine-tRNA (Lys) + 16 L-Methionyl-tRNA (Met) + 23 L-Phenylalanyl-tRNA(Phe) + 29 L-Prolyl-tRNA(Pro) + 28 L-Seryl-tRNA(Ser) + 25 L-Threonyl-tRNA(Thr) + 5 L-Tryptophanyl-tRNA(Trp) + 24 L-Valyl-tRNA(Val) + 29 L-Aspartyl-tRNA(Asp) + 47 L-Glutamyl-tRNA(Glu) → 2042 H+ + 2042 Phosphate + 1021 ADP + 1021 GDP + 14 tRNA(Tyr) + 32 tRNA(Ala) + 33 tRNA(Arg) + 31 tRNA(Asn) + 5 tRNA(Cys) + 19 tRNA(Gln) + 31 tRNA(Gly) + 11 tRNA(His) + 35 tRNA(Ile) + 30 tRNA(Leu) + 43 tRNA(Lys) + 16 tRNA(Met) + 23 tRNA(Phe) + 29 tRNA(Pro) + 28 tRNA(Ser) + 25 tRNA(Thr) + 5 tRNA(Trp) + 24 tRNA(Val) + 29 tRNA(Asp) + 47 tRNA (Glu) + PAS_chr1-4_0212_peptide  (cytoplasm)

15364. r_PAS_chr1-4_0215_peptide_translation
   2366 H2O + 1183 ATP + 1183 GTP + 23 L-Tyrosyl-tRNA(Tyr) + 25 L-Alanyl-tRNA(Ala) + 31 L-Arginyl-tRNA(Arg) + 39 L-Asparaginyl-tRNA(Asn) + 5 L-Cysteinyl-tRNA(Cys) + 18 L-Glutaminyl-tRNA(Gln) + 25 Glycyl-tRNA(Gly) + 9 L-Histidyl-tRNA(His) + 44 L-Isoleucyl-tRNA(Ile) + 71 L-Leucyl-tRNA(Leu) + 52 L-Lysine-tRNA (Lys) + 12 L-Methionyl-tRNA (Met) + 22 L-Phenylalanyl-tRNA(Phe) + 21 L-Prolyl-tRNA(Pro) + 47 L-Seryl-tRNA(Ser) + 33 L-Threonyl-tRNA(Thr) + 5 L-Tryptophanyl-tRNA(Trp) + 36 L-Valyl-tRNA(Val) + 40 L-Aspartyl-tRNA(Asp) + 33 L-Glutamyl-tRNA(Glu) → 2366 H+ + 2366 Phosphate + 1183 ADP + 1183 GDP + 23 tRNA(Tyr) + 25 tRNA(Ala) + 31 tRNA(Arg) + 39 tRNA(Asn) + 5 tRNA(Cys) + 18 tRNA(Gln) + 25 tRNA(Gly) + 9 tRNA(His) + 44 tRNA(Ile) + 71 tRNA(Leu) + 52 tRNA(Lys) + 12 tRNA(Met) + 22 tRNA(Phe) + 21 tRNA(Pro) + 47 tRNA(Ser) + 33 tRNA(Thr) + 5 tRNA(Trp) + 36 tRNA(Val) + 40 tRNA(Asp) + 33 tRNA (Glu) + PAS_chr1-4_0215_peptide  (cytoplasm)

15365. r_PAS_chr1-4_0218_peptide_translation
   1446 H2O + 723 ATP + 723 GTP + 9 L-Tyrosyl-tRNA(Tyr) + 37 L-Alanyl-tRNA(Ala) + 16 L-Arginyl-tRNA(Arg) + 14 L-Asparaginyl-tRNA(Asn) + 4 L-Cysteinyl-tRNA(Cys) + 11 L-Glutaminyl-tRNA(Gln) + 27 Glycyl-tRNA(Gly) + 7 L-Histidyl-tRNA(His) + 21 L-Isoleucyl-tRNA(Ile) + 34 L-Leucyl-tRNA(Leu) + 26 L-Lysine-tRNA (Lys) + 10 L-Methionyl-tRNA (Met) + 7 L-Phenylalanyl-tRNA(Phe) + 14 L-Prolyl-tRNA(Pro) + 25 L-Seryl-tRNA(Ser) + 20 L-Threonyl-tRNA(Thr) + 2 L-Tryptophanyl-tRNA(Trp) + 30 L-Valyl-tRNA(Val) + 26 L-Aspartyl-tRNA(Asp) + 21 L-Glutamyl-tRNA(Glu) → 1446 H+ + 1446 Phosphate + 723 ADP + 723 GDP + 9 tRNA(Tyr) + 37 tRNA(Ala) + 16 tRNA(Arg) + 14 tRNA(Asn) + 4 tRNA(Cys) + 11 tRNA(Gln) + 27 tRNA(Gly) + 7 tRNA(His) + 21 tRNA(Ile) + 34 tRNA(Leu) + 26 tRNA(Lys) + 10 tRNA(Met) + 7 tRNA(Phe) + 14 tRNA(Pro) + 25 tRNA(Ser) + 20 tRNA(Thr) + 2 tRNA(Trp) + 30 tRNA(Val) + 26 tRNA(Asp) + 21 tRNA (Glu) + PAS_chr1-4_0218_peptide  (cytoplasm)

15366. r_PAS_chr1-4_0222_peptide_translation
   1102 H2O + 551 ATP + 551 GTP + 7 L-Tyrosyl-tRNA(Tyr) + 18 L-Alanyl-tRNA(Ala) + 15 L-Arginyl-tRNA(Arg) + 9 L-Asparaginyl-tRNA(Asn) + 3 L-Cysteinyl-tRNA(Cys) + 17 L-Glutaminyl-tRNA(Gln) + 16 Glycyl-tRNA(Gly) + 6 L-Histidyl-tRNA(His) + 16 L-Isoleucyl-tRNA(Ile) + 30 L-Leucyl-tRNA(Leu) + 22 L-Lysine-tRNA (Lys) + 9 L-Methionyl-tRNA (Met) + 10 L-Phenylalanyl-tRNA(Phe) + 13 L-Prolyl-tRNA(Pro) + 13 L-Seryl-tRNA(Ser) + 10 L-Threonyl-tRNA(Thr) + 4 L-Tryptophanyl-tRNA(Trp) + 20 L-Valyl-tRNA(Val) + 18 L-Aspartyl-tRNA(Asp) + 19 L-Glutamyl-tRNA(Glu) → 1102 H+ + 1102 Phosphate + 551 ADP + 551 GDP + 7 tRNA(Tyr) + 18 tRNA(Ala) + 15 tRNA(Arg) + 9 tRNA(Asn) + 3 tRNA(Cys) + 17 tRNA(Gln) + 16 tRNA(Gly) + 6 tRNA(His) + 16 tRNA(Ile) + 30 tRNA(Leu) + 22 tRNA(Lys) + 9 tRNA(Met) + 10 tRNA(Phe) + 13 tRNA(Pro) + 13 tRNA(Ser) + 10 tRNA(Thr) + 4 tRNA(Trp) + 20 tRNA(Val) + 18 tRNA(Asp) + 19 tRNA (Glu) + PAS_chr1-4_0222_peptide  (cytoplasm)

15367. r_PAS_chr1-4_0233_peptide_translation
   4406 H2O + 2203 ATP + 2203 GTP + 35 L-Tyrosyl-tRNA(Tyr) + 59 L-Alanyl-tRNA(Ala) + 50 L-Arginyl-tRNA(Arg) + 50 L-Asparaginyl-tRNA(Asn) + 19 L-Cysteinyl-tRNA(Cys) + 49 L-Glutaminyl-tRNA(Gln) + 55 Glycyl-tRNA(Gly) + 22 L-Histidyl-tRNA(His) + 84 L-Isoleucyl-tRNA(Ile) + 125 L-Leucyl-tRNA(Leu) + 58 L-Lysine-tRNA (Lys) + 29 L-Methionyl-tRNA (Met) + 50 L-Phenylalanyl-tRNA(Phe) + 33 L-Prolyl-tRNA(Pro) + 95 L-Seryl-tRNA(Ser) + 72 L-Threonyl-tRNA(Thr) + 13 L-Tryptophanyl-tRNA(Trp) + 81 L-Valyl-tRNA(Val) + 66 L-Aspartyl-tRNA(Asp) + 56 L-Glutamyl-tRNA(Glu) → 4406 H+ + 4406 Phosphate + 2203 ADP + 2203 GDP + 35 tRNA(Tyr) + 59 tRNA(Ala) + 50 tRNA(Arg) + 50 tRNA(Asn) + 19 tRNA(Cys) + 49 tRNA(Gln) + 55 tRNA(Gly) + 22 tRNA(His) + 84 tRNA(Ile) + 125 tRNA(Leu) + 58 tRNA(Lys) + 29 tRNA(Met) + 50 tRNA(Phe) + 33 tRNA(Pro) + 95 tRNA(Ser) + 72 tRNA(Thr) + 13 tRNA(Trp) + 81 tRNA(Val) + 66 tRNA(Asp) + 56 tRNA (Glu) + PAS_chr1-4_0233_peptide  (cytoplasm)

15368. r_PAS_chr1-4_0234_peptide_translation
   1194 H2O + 597 ATP + 597 GTP + 6 L-Tyrosyl-tRNA(Tyr) + 19 L-Alanyl-tRNA(Ala) + 12 L-Arginyl-tRNA(Arg) + 9 L-Asparaginyl-tRNA(Asn) + 7 L-Cysteinyl-tRNA(Cys) + 11 L-Glutaminyl-tRNA(Gln) + 22 Glycyl-tRNA(Gly) + 3 L-Histidyl-tRNA(His) + 19 L-Isoleucyl-tRNA(Ile) + 38 L-Leucyl-tRNA(Leu) + 23 L-Lysine-tRNA (Lys) + 6 L-Methionyl-tRNA (Met) + 8 L-Phenylalanyl-tRNA(Phe) + 15 L-Prolyl-tRNA(Pro) + 19 L-Seryl-tRNA(Ser) + 14 L-Threonyl-tRNA(Thr) + L-Tryptophanyl-tRNA(Trp) + 24 L-Valyl-tRNA(Val) + 19 L-Aspartyl-tRNA(Asp) + 23 L-Glutamyl-tRNA(Glu) → 1194 H+ + 1194 Phosphate + 597 ADP + 597 GDP + 6 tRNA(Tyr) + 19 tRNA(Ala) + 12 tRNA(Arg) + 9 tRNA(Asn) + 7 tRNA(Cys) + 11 tRNA(Gln) + 22 tRNA(Gly) + 3 tRNA(His) + 19 tRNA(Ile) + 38 tRNA(Leu) + 23 tRNA(Lys) + 6 tRNA(Met) + 8 tRNA(Phe) + 15 tRNA(Pro) + 19 tRNA(Ser) + 14 tRNA(Thr) + tRNA(Trp) + 24 tRNA(Val) + 19 tRNA(Asp) + 23 tRNA (Glu) + PAS_chr1-4_0234_peptide  (cytoplasm)

15369. r_PAS_chr1-4_0243_peptide_translation
   2226 H2O + 1113 ATP + 1113 GTP + 17 L-Tyrosyl-tRNA(Tyr) + 55 L-Alanyl-tRNA(Ala) + 34 L-Arginyl-tRNA(Arg) + 21 L-Asparaginyl-tRNA(Asn) + 3 L-Cysteinyl-tRNA(Cys) + 15 L-Glutaminyl-tRNA(Gln) + 38 Glycyl-tRNA(Gly) + 16 L-Histidyl-tRNA(His) + 33 L-Isoleucyl-tRNA(Ile) + 50 L-Leucyl-tRNA(Leu) + 31 L-Lysine-tRNA (Lys) + 11 L-Methionyl-tRNA (Met) + 28 L-Phenylalanyl-tRNA(Phe) + 27 L-Prolyl-tRNA(Pro) + 37 L-Seryl-tRNA(Ser) + 26 L-Threonyl-tRNA(Thr) + L-Tryptophanyl-tRNA(Trp) + 49 L-Valyl-tRNA(Val) + 32 L-Aspartyl-tRNA(Asp) + 32 L-Glutamyl-tRNA(Glu) → 2226 H+ + 2226 Phosphate + 1113 ADP + 1113 GDP + 17 tRNA(Tyr) + 55 tRNA(Ala) + 34 tRNA(Arg) + 21 tRNA(Asn) + 3 tRNA(Cys) + 15 tRNA(Gln) + 38 tRNA(Gly) + 16 tRNA(His) + 33 tRNA(Ile) + 50 tRNA(Leu) + 31 tRNA(Lys) + 11 tRNA(Met) + 28 tRNA(Phe) + 27 tRNA(Pro) + 37 tRNA(Ser) + 26 tRNA(Thr) + tRNA(Trp) + 49 tRNA(Val) + 32 tRNA(Asp) + 32 tRNA (Glu) + PAS_chr1-4_0243_peptide  (cytoplasm)

15370. r_PAS_chr1-4_0247_peptide_translation
   1470 H2O + 735 ATP + 735 GTP + 4 L-Tyrosyl-tRNA(Tyr) + 24 L-Alanyl-tRNA(Ala) + 27 L-Arginyl-tRNA(Arg) + 19 L-Asparaginyl-tRNA(Asn) + 7 L-Cysteinyl-tRNA(Cys) + 5 L-Glutaminyl-tRNA(Gln) + 27 Glycyl-tRNA(Gly) + 7 L-Histidyl-tRNA(His) + 21 L-Isoleucyl-tRNA(Ile) + 35 L-Leucyl-tRNA(Leu) + 27 L-Lysine-tRNA (Lys) + 9 L-Methionyl-tRNA (Met) + 12 L-Phenylalanyl-tRNA(Phe) + 21 L-Prolyl-tRNA(Pro) + 19 L-Seryl-tRNA(Ser) + 21 L-Threonyl-tRNA(Thr) + 4 L-Tryptophanyl-tRNA(Trp) + 31 L-Valyl-tRNA(Val) + 19 L-Aspartyl-tRNA(Asp) + 28 L-Glutamyl-tRNA(Glu) → 1470 H+ + 1470 Phosphate + 735 ADP + 735 GDP + 4 tRNA(Tyr) + 24 tRNA(Ala) + 27 tRNA(Arg) + 19 tRNA(Asn) + 7 tRNA(Cys) + 5 tRNA(Gln) + 27 tRNA(Gly) + 7 tRNA(His) + 21 tRNA(Ile) + 35 tRNA(Leu) + 27 tRNA(Lys) + 9 tRNA(Met) + 12 tRNA(Phe) + 21 tRNA(Pro) + 19 tRNA(Ser) + 21 tRNA(Thr) + 4 tRNA(Trp) + 31 tRNA(Val) + 19 tRNA(Asp) + 28 tRNA (Glu) + PAS_chr1-4_0247_peptide  (cytoplasm)

15371. r_PAS_chr1-4_0249_peptide_translation
   8866 H2O + 4433 ATP + 4433 GTP + 72 L-Tyrosyl-tRNA(Tyr) + 159 L-Alanyl-tRNA(Ala) + 125 L-Arginyl-tRNA(Arg) + 96 L-Asparaginyl-tRNA(Asn) + 16 L-Cysteinyl-tRNA(Cys) + 72 L-Glutaminyl-tRNA(Gln) + 136 Glycyl-tRNA(Gly) + 48 L-Histidyl-tRNA(His) + 165 L-Isoleucyl-tRNA(Ile) + 202 L-Leucyl-tRNA(Leu) + 131 L-Lysine-tRNA (Lys) + 43 L-Methionyl-tRNA (Met) + 87 L-Phenylalanyl-tRNA(Phe) + 110 L-Prolyl-tRNA(Pro) + 167 L-Seryl-tRNA(Ser) + 112 L-Threonyl-tRNA(Thr) + 24 L-Tryptophanyl-tRNA(Trp) + 164 L-Valyl-tRNA(Val) + 125 L-Aspartyl-tRNA(Asp) + 162 L-Glutamyl-tRNA(Glu) → 8866 H+ + 8866 Phosphate + 4433 ADP + 4433 GDP + 72 tRNA(Tyr) + 159 tRNA(Ala) + 125 tRNA(Arg) + 96 tRNA(Asn) + 16 tRNA(Cys) + 72 tRNA(Gln) + 136 tRNA(Gly) + 48 tRNA(His) + 165 tRNA(Ile) + 202 tRNA(Leu) + 131 tRNA(Lys) + 43 tRNA(Met) + 87 tRNA(Phe) + 110 tRNA(Pro) + 167 tRNA(Ser) + 112 tRNA(Thr) + 24 tRNA(Trp) + 164 tRNA(Val) + 125 tRNA(Asp) + 162 tRNA (Glu) + PAS_chr1-4_0249_peptide  (cytoplasm)

15372. r_PAS_chr1-4_0253_peptide_translation
   2194 H2O + 1097 ATP + 1097 GTP + 20 L-Tyrosyl-tRNA(Tyr) + 42 L-Alanyl-tRNA(Ala) + 36 L-Arginyl-tRNA(Arg) + 20 L-Asparaginyl-tRNA(Asn) + L-Cysteinyl-tRNA(Cys) + 19 L-Glutaminyl-tRNA(Gln) + 37 Glycyl-tRNA(Gly) + 15 L-Histidyl-tRNA(His) + 33 L-Isoleucyl-tRNA(Ile) + 54 L-Leucyl-tRNA(Leu) + 32 L-Lysine-tRNA (Lys) + 7 L-Methionyl-tRNA (Met) + 20 L-Phenylalanyl-tRNA(Phe) + 31 L-Prolyl-tRNA(Pro) + 30 L-Seryl-tRNA(Ser) + 28 L-Threonyl-tRNA(Thr) + 4 L-Tryptophanyl-tRNA(Trp) + 46 L-Valyl-tRNA(Val) + 39 L-Aspartyl-tRNA(Asp) + 34 L-Glutamyl-tRNA(Glu) → 2194 H+ + 2194 Phosphate + 1097 ADP + 1097 GDP + 20 tRNA(Tyr) + 42 tRNA(Ala) + 36 tRNA(Arg) + 20 tRNA(Asn) + tRNA(Cys) + 19 tRNA(Gln) + 37 tRNA(Gly) + 15 tRNA(His) + 33 tRNA(Ile) + 54 tRNA(Leu) + 32 tRNA(Lys) + 7 tRNA(Met) + 20 tRNA(Phe) + 31 tRNA(Pro) + 30 tRNA(Ser) + 28 tRNA(Thr) + 4 tRNA(Trp) + 46 tRNA(Val) + 39 tRNA(Asp) + 34 tRNA (Glu) + PAS_chr1-4_0253_peptide  (cytoplasm)

15373. r_PAS_chr1-4_0254_peptide_translation
   1522 H2O + 761 ATP + 761 GTP + 6 L-Tyrosyl-tRNA(Tyr) + 26 L-Alanyl-tRNA(Ala) + 10 L-Arginyl-tRNA(Arg) + 11 L-Asparaginyl-tRNA(Asn) + L-Cysteinyl-tRNA(Cys) + 21 L-Glutaminyl-tRNA(Gln) + 21 Glycyl-tRNA(Gly) + 4 L-Histidyl-tRNA(His) + 21 L-Isoleucyl-tRNA(Ile) + 43 L-Leucyl-tRNA(Leu) + 40 L-Lysine-tRNA (Lys) + 5 L-Methionyl-tRNA (Met) + 11 L-Phenylalanyl-tRNA(Phe) + 25 L-Prolyl-tRNA(Pro) + 36 L-Seryl-tRNA(Ser) + 17 L-Threonyl-tRNA(Thr) + L-Tryptophanyl-tRNA(Trp) + 20 L-Valyl-tRNA(Val) + 21 L-Aspartyl-tRNA(Asp) + 40 L-Glutamyl-tRNA(Glu) → 1522 H+ + 1522 Phosphate + 761 ADP + 761 GDP + 6 tRNA(Tyr) + 26 tRNA(Ala) + 10 tRNA(Arg) + 11 tRNA(Asn) + tRNA(Cys) + 21 tRNA(Gln) + 21 tRNA(Gly) + 4 tRNA(His) + 21 tRNA(Ile) + 43 tRNA(Leu) + 40 tRNA(Lys) + 5 tRNA(Met) + 11 tRNA(Phe) + 25 tRNA(Pro) + 36 tRNA(Ser) + 17 tRNA(Thr) + tRNA(Trp) + 20 tRNA(Val) + 21 tRNA(Asp) + 40 tRNA (Glu) + PAS_chr1-4_0254_peptide  (cytoplasm)

15374. r_PAS_chr1-4_0264_peptide_translation
   2266 H2O + 1133 ATP + 1133 GTP + 18 L-Tyrosyl-tRNA(Tyr) + 41 L-Alanyl-tRNA(Ala) + 19 L-Arginyl-tRNA(Arg) + 22 L-Asparaginyl-tRNA(Asn) + 5 L-Cysteinyl-tRNA(Cys) + 14 L-Glutaminyl-tRNA(Gln) + 53 Glycyl-tRNA(Gly) + 9 L-Histidyl-tRNA(His) + 39 L-Isoleucyl-tRNA(Ile) + 49 L-Leucyl-tRNA(Leu) + 39 L-Lysine-tRNA (Lys) + 6 L-Methionyl-tRNA (Met) + 35 L-Phenylalanyl-tRNA(Phe) + 28 L-Prolyl-tRNA(Pro) + 45 L-Seryl-tRNA(Ser) + 36 L-Threonyl-tRNA(Thr) + 4 L-Tryptophanyl-tRNA(Trp) + 37 L-Valyl-tRNA(Val) + 36 L-Aspartyl-tRNA(Asp) + 31 L-Glutamyl-tRNA(Glu) → 2266 H+ + 2266 Phosphate + 1133 ADP + 1133 GDP + 18 tRNA(Tyr) + 41 tRNA(Ala) + 19 tRNA(Arg) + 22 tRNA(Asn) + 5 tRNA(Cys) + 14 tRNA(Gln) + 53 tRNA(Gly) + 9 tRNA(His) + 39 tRNA(Ile) + 49 tRNA(Leu) + 39 tRNA(Lys) + 6 tRNA(Met) + 35 tRNA(Phe) + 28 tRNA(Pro) + 45 tRNA(Ser) + 36 tRNA(Thr) + 4 tRNA(Trp) + 37 tRNA(Val) + 36 tRNA(Asp) + 31 tRNA (Glu) + PAS_chr1-4_0264_peptide  (cytoplasm)

15375. r_PAS_chr1-4_0274_peptide_translation
   606 H2O + 303 ATP + 303 GTP + 7 L-Tyrosyl-tRNA(Tyr) + 10 L-Alanyl-tRNA(Ala) + 17 L-Arginyl-tRNA(Arg) + 9 L-Asparaginyl-tRNA(Asn) + L-Cysteinyl-tRNA(Cys) + 5 L-Glutaminyl-tRNA(Gln) + 11 Glycyl-tRNA(Gly) + 2 L-Histidyl-tRNA(His) + 11 L-Isoleucyl-tRNA(Ile) + 6 L-Leucyl-tRNA(Leu) + 9 L-Lysine-tRNA (Lys) + 6 L-Methionyl-tRNA (Met) + 5 L-Phenylalanyl-tRNA(Phe) + 8 L-Prolyl-tRNA(Pro) + 9 L-Seryl-tRNA(Ser) + 8 L-Threonyl-tRNA(Thr) + 3 L-Tryptophanyl-tRNA(Trp) + 5 L-Valyl-tRNA(Val) + 9 L-Aspartyl-tRNA(Asp) + 10 L-Glutamyl-tRNA(Glu) → 606 H+ + 606 Phosphate + 303 ADP + 303 GDP + 7 tRNA(Tyr) + 10 tRNA(Ala) + 17 tRNA(Arg) + 9 tRNA(Asn) + tRNA(Cys) + 5 tRNA(Gln) + 11 tRNA(Gly) + 2 tRNA(His) + 11 tRNA(Ile) + 6 tRNA(Leu) + 9 tRNA(Lys) + 6 tRNA(Met) + 5 tRNA(Phe) + 8 tRNA(Pro) + 9 tRNA(Ser) + 8 tRNA(Thr) + 3 tRNA(Trp) + 5 tRNA(Val) + 9 tRNA(Asp) + 10 tRNA (Glu) + PAS_chr1-4_0274_peptide  (cytoplasm)

15376. r_PAS_chr1-4_0287_peptide_translation
   2894 H2O + 1447 ATP + 1447 GTP + 27 L-Tyrosyl-tRNA(Tyr) + 40 L-Alanyl-tRNA(Ala) + 44 L-Arginyl-tRNA(Arg) + 43 L-Asparaginyl-tRNA(Asn) + 17 L-Cysteinyl-tRNA(Cys) + 41 L-Glutaminyl-tRNA(Gln) + 34 Glycyl-tRNA(Gly) + 11 L-Histidyl-tRNA(His) + 43 L-Isoleucyl-tRNA(Ile) + 50 L-Leucyl-tRNA(Leu) + 78 L-Lysine-tRNA (Lys) + 13 L-Methionyl-tRNA (Met) + 18 L-Phenylalanyl-tRNA(Phe) + 22 L-Prolyl-tRNA(Pro) + 56 L-Seryl-tRNA(Ser) + 30 L-Threonyl-tRNA(Thr) + 10 L-Tryptophanyl-tRNA(Trp) + 35 L-Valyl-tRNA(Val) + 41 L-Aspartyl-tRNA(Asp) + 70 L-Glutamyl-tRNA(Glu) → 2894 H+ + 2894 Phosphate + 1447 ADP + 1447 GDP + 27 tRNA(Tyr) + 40 tRNA(Ala) + 44 tRNA(Arg) + 43 tRNA(Asn) + 17 tRNA(Cys) + 41 tRNA(Gln) + 34 tRNA(Gly) + 11 tRNA(His) + 43 tRNA(Ile) + 50 tRNA(Leu) + 78 tRNA(Lys) + 13 tRNA(Met) + 18 tRNA(Phe) + 22 tRNA(Pro) + 56 tRNA(Ser) + 30 tRNA(Thr) + 10 tRNA(Trp) + 35 tRNA(Val) + 41 tRNA(Asp) + 70 tRNA (Glu) + PAS_chr1-4_0287_peptide  (cytoplasm)

15377. r_PAS_chr1-4_0292_peptide_translation
   1670 H2O + 835 ATP + 835 GTP + 4 L-Tyrosyl-tRNA(Tyr) + 47 L-Alanyl-tRNA(Ala) + 11 L-Arginyl-tRNA(Arg) + 21 L-Asparaginyl-tRNA(Asn) + 9 L-Glutaminyl-tRNA(Gln) + 40 Glycyl-tRNA(Gly) + 6 L-Histidyl-tRNA(His) + 20 L-Isoleucyl-tRNA(Ile) + 43 L-Leucyl-tRNA(Leu) + 40 L-Lysine-tRNA (Lys) + 6 L-Methionyl-tRNA (Met) + 21 L-Phenylalanyl-tRNA(Phe) + 16 L-Prolyl-tRNA(Pro) + 24 L-Seryl-tRNA(Ser) + 16 L-Threonyl-tRNA(Thr) + L-Tryptophanyl-tRNA(Trp) + 42 L-Valyl-tRNA(Val) + 25 L-Aspartyl-tRNA(Asp) + 25 L-Glutamyl-tRNA(Glu) → 1670 H+ + 1670 Phosphate + 835 ADP + 835 GDP + 4 tRNA(Tyr) + 47 tRNA(Ala) + 11 tRNA(Arg) + 21 tRNA(Asn) + 9 tRNA(Gln) + 40 tRNA(Gly) + 6 tRNA(His) + 20 tRNA(Ile) + 43 tRNA(Leu) + 40 tRNA(Lys) + 6 tRNA(Met) + 21 tRNA(Phe) + 16 tRNA(Pro) + 24 tRNA(Ser) + 16 tRNA(Thr) + tRNA(Trp) + 42 tRNA(Val) + 25 tRNA(Asp) + 25 tRNA (Glu) + PAS_chr1-4_0292_peptide  (cytoplasm)

15378. r_PAS_chr1-4_0293_peptide_translation
   1426 H2O + 713 ATP + 713 GTP + 9 L-Tyrosyl-tRNA(Tyr) + 13 L-Alanyl-tRNA(Ala) + 14 L-Arginyl-tRNA(Arg) + 18 L-Asparaginyl-tRNA(Asn) + 3 L-Cysteinyl-tRNA(Cys) + 15 L-Glutaminyl-tRNA(Gln) + 19 Glycyl-tRNA(Gly) + 11 L-Histidyl-tRNA(His) + 18 L-Isoleucyl-tRNA(Ile) + 46 L-Leucyl-tRNA(Leu) + 25 L-Lysine-tRNA (Lys) + 6 L-Methionyl-tRNA (Met) + 15 L-Phenylalanyl-tRNA(Phe) + 13 L-Prolyl-tRNA(Pro) + 29 L-Seryl-tRNA(Ser) + 12 L-Threonyl-tRNA(Thr) + 4 L-Tryptophanyl-tRNA(Trp) + 21 L-Valyl-tRNA(Val) + 35 L-Aspartyl-tRNA(Asp) + 30 L-Glutamyl-tRNA(Glu) → 1426 H+ + 1426 Phosphate + 713 ADP + 713 GDP + 9 tRNA(Tyr) + 13 tRNA(Ala) + 14 tRNA(Arg) + 18 tRNA(Asn) + 3 tRNA(Cys) + 15 tRNA(Gln) + 19 tRNA(Gly) + 11 tRNA(His) + 18 tRNA(Ile) + 46 tRNA(Leu) + 25 tRNA(Lys) + 6 tRNA(Met) + 15 tRNA(Phe) + 13 tRNA(Pro) + 29 tRNA(Ser) + 12 tRNA(Thr) + 4 tRNA(Trp) + 21 tRNA(Val) + 35 tRNA(Asp) + 30 tRNA (Glu) + PAS_chr1-4_0293_peptide  (cytoplasm)

15379. r_PAS_chr1-4_0295_peptide_translation
   7522 H2O + 3761 ATP + 3761 GTP + 64 L-Tyrosyl-tRNA(Tyr) + 168 L-Alanyl-tRNA(Ala) + 72 L-Arginyl-tRNA(Arg) + 75 L-Asparaginyl-tRNA(Asn) + 15 L-Cysteinyl-tRNA(Cys) + 78 L-Glutaminyl-tRNA(Gln) + 145 Glycyl-tRNA(Gly) + 27 L-Histidyl-tRNA(His) + 112 L-Isoleucyl-tRNA(Ile) + 157 L-Leucyl-tRNA(Leu) + 132 L-Lysine-tRNA (Lys) + 33 L-Methionyl-tRNA (Met) + 65 L-Phenylalanyl-tRNA(Phe) + 81 L-Prolyl-tRNA(Pro) + 149 L-Seryl-tRNA(Ser) + 104 L-Threonyl-tRNA(Thr) + 21 L-Tryptophanyl-tRNA(Trp) + 131 L-Valyl-tRNA(Val) + 97 L-Aspartyl-tRNA(Asp) + 154 L-Glutamyl-tRNA(Glu) → 7522 H+ + 7522 Phosphate + 3761 ADP + 3761 GDP + 64 tRNA(Tyr) + 168 tRNA(Ala) + 72 tRNA(Arg) + 75 tRNA(Asn) + 15 tRNA(Cys) + 78 tRNA(Gln) + 145 tRNA(Gly) + 27 tRNA(His) + 112 tRNA(Ile) + 157 tRNA(Leu) + 132 tRNA(Lys) + 33 tRNA(Met) + 65 tRNA(Phe) + 81 tRNA(Pro) + 149 tRNA(Ser) + 104 tRNA(Thr) + 21 tRNA(Trp) + 131 tRNA(Val) + 97 tRNA(Asp) + 154 tRNA (Glu) + PAS_chr1-4_0295_peptide  (cytoplasm)

15380. r_PAS_chr1-4_0299_peptide_translation
   2282 H2O + 1141 ATP + 1141 GTP + 21 L-Tyrosyl-tRNA(Tyr) + 43 L-Alanyl-tRNA(Ala) + 31 L-Arginyl-tRNA(Arg) + 16 L-Asparaginyl-tRNA(Asn) + 3 L-Cysteinyl-tRNA(Cys) + 18 L-Glutaminyl-tRNA(Gln) + 39 Glycyl-tRNA(Gly) + 9 L-Histidyl-tRNA(His) + 36 L-Isoleucyl-tRNA(Ile) + 56 L-Leucyl-tRNA(Leu) + 35 L-Lysine-tRNA (Lys) + 6 L-Methionyl-tRNA (Met) + 18 L-Phenylalanyl-tRNA(Phe) + 35 L-Prolyl-tRNA(Pro) + 42 L-Seryl-tRNA(Ser) + 48 L-Threonyl-tRNA(Thr) + 8 L-Tryptophanyl-tRNA(Trp) + 47 L-Valyl-tRNA(Val) + 28 L-Aspartyl-tRNA(Asp) + 31 L-Glutamyl-tRNA(Glu) → 2282 H+ + 2282 Phosphate + 1141 ADP + 1141 GDP + 21 tRNA(Tyr) + 43 tRNA(Ala) + 31 tRNA(Arg) + 16 tRNA(Asn) + 3 tRNA(Cys) + 18 tRNA(Gln) + 39 tRNA(Gly) + 9 tRNA(His) + 36 tRNA(Ile) + 56 tRNA(Leu) + 35 tRNA(Lys) + 6 tRNA(Met) + 18 tRNA(Phe) + 35 tRNA(Pro) + 42 tRNA(Ser) + 48 tRNA(Thr) + 8 tRNA(Trp) + 47 tRNA(Val) + 28 tRNA(Asp) + 31 tRNA (Glu) + PAS_chr1-4_0299_peptide  (cytoplasm)

15381. r_PAS_chr1-4_0303_peptide_translation
   1382 H2O + 691 ATP + 691 GTP + 7 L-Tyrosyl-tRNA(Tyr) + 17 L-Alanyl-tRNA(Ala) + 19 L-Arginyl-tRNA(Arg) + 10 L-Asparaginyl-tRNA(Asn) + 8 L-Cysteinyl-tRNA(Cys) + 16 L-Glutaminyl-tRNA(Gln) + 26 Glycyl-tRNA(Gly) + 7 L-Histidyl-tRNA(His) + 22 L-Isoleucyl-tRNA(Ile) + 45 L-Leucyl-tRNA(Leu) + 22 L-Lysine-tRNA (Lys) + 10 L-Methionyl-tRNA (Met) + 9 L-Phenylalanyl-tRNA(Phe) + 9 L-Prolyl-tRNA(Pro) + 26 L-Seryl-tRNA(Ser) + 18 L-Threonyl-tRNA(Thr) + L-Tryptophanyl-tRNA(Trp) + 22 L-Valyl-tRNA(Val) + 21 L-Aspartyl-tRNA(Asp) + 30 L-Glutamyl-tRNA(Glu) → 1382 H+ + 1382 Phosphate + 691 ADP + 691 GDP + 7 tRNA(Tyr) + 17 tRNA(Ala) + 19 tRNA(Arg) + 10 tRNA(Asn) + 8 tRNA(Cys) + 16 tRNA(Gln) + 26 tRNA(Gly) + 7 tRNA(His) + 22 tRNA(Ile) + 45 tRNA(Leu) + 22 tRNA(Lys) + 10 tRNA(Met) + 9 tRNA(Phe) + 9 tRNA(Pro) + 26 tRNA(Ser) + 18 tRNA(Thr) + tRNA(Trp) + 22 tRNA(Val) + 21 tRNA(Asp) + 30 tRNA (Glu) + PAS_chr1-4_0303_peptide  (cytoplasm)

15382. r_PAS_chr1-4_0304_peptide_translation
   1614 H2O + 807 ATP + 807 GTP + 7 L-Tyrosyl-tRNA(Tyr) + 56 L-Alanyl-tRNA(Ala) + 11 L-Arginyl-tRNA(Arg) + 20 L-Asparaginyl-tRNA(Asn) + 5 L-Cysteinyl-tRNA(Cys) + 10 L-Glutaminyl-tRNA(Gln) + 40 Glycyl-tRNA(Gly) + 8 L-Histidyl-tRNA(His) + 28 L-Isoleucyl-tRNA(Ile) + 33 L-Leucyl-tRNA(Leu) + 27 L-Lysine-tRNA (Lys) + 4 L-Methionyl-tRNA (Met) + 13 L-Phenylalanyl-tRNA(Phe) + 18 L-Prolyl-tRNA(Pro) + 26 L-Seryl-tRNA(Ser) + 18 L-Threonyl-tRNA(Thr) + L-Tryptophanyl-tRNA(Trp) + 36 L-Valyl-tRNA(Val) + 19 L-Aspartyl-tRNA(Asp) + 23 L-Glutamyl-tRNA(Glu) → 1614 H+ + 1614 Phosphate + 807 ADP + 807 GDP + 7 tRNA(Tyr) + 56 tRNA(Ala) + 11 tRNA(Arg) + 20 tRNA(Asn) + 5 tRNA(Cys) + 10 tRNA(Gln) + 40 tRNA(Gly) + 8 tRNA(His) + 28 tRNA(Ile) + 33 tRNA(Leu) + 27 tRNA(Lys) + 4 tRNA(Met) + 13 tRNA(Phe) + 18 tRNA(Pro) + 26 tRNA(Ser) + 18 tRNA(Thr) + tRNA(Trp) + 36 tRNA(Val) + 19 tRNA(Asp) + 23 tRNA (Glu) + PAS_chr1-4_0304_peptide  (cytoplasm)

15383. r_PAS_chr1-4_0313_peptide_translation
   378 H2O + 189 ATP + 189 GTP + 7 L-Tyrosyl-tRNA(Tyr) + 8 L-Alanyl-tRNA(Ala) + 6 L-Arginyl-tRNA(Arg) + 5 L-Asparaginyl-tRNA(Asn) + 3 L-Glutaminyl-tRNA(Gln) + 9 Glycyl-tRNA(Gly) + L-Histidyl-tRNA(His) + 7 L-Isoleucyl-tRNA(Ile) + 4 L-Leucyl-tRNA(Leu) + 5 L-Lysine-tRNA (Lys) + 3 L-Methionyl-tRNA (Met) + 2 L-Phenylalanyl-tRNA(Phe) + 5 L-Prolyl-tRNA(Pro) + 5 L-Seryl-tRNA(Ser) + 5 L-Threonyl-tRNA(Thr) + 5 L-Tryptophanyl-tRNA(Trp) + 8 L-Valyl-tRNA(Val) + L-Aspartyl-tRNA(Asp) + 5 L-Glutamyl-tRNA(Glu) → 378 H+ + 378 Phosphate + 189 ADP + 189 GDP + 7 tRNA(Tyr) + 8 tRNA(Ala) + 6 tRNA(Arg) + 5 tRNA(Asn) + 3 tRNA(Gln) + 9 tRNA(Gly) + tRNA(His) + 7 tRNA(Ile) + 4 tRNA(Leu) + 5 tRNA(Lys) + 3 tRNA(Met) + 2 tRNA(Phe) + 5 tRNA(Pro) + 5 tRNA(Ser) + 5 tRNA(Thr) + 5 tRNA(Trp) + 8 tRNA(Val) + tRNA(Asp) + 5 tRNA (Glu) + PAS_chr1-4_0313_peptide  (cytoplasm)

15384. r_PAS_chr1-4_0314_peptide_translation
   1422 H2O + 711 ATP + 711 GTP + 20 L-Tyrosyl-tRNA(Tyr) + 25 L-Alanyl-tRNA(Ala) + 11 L-Arginyl-tRNA(Arg) + 13 L-Asparaginyl-tRNA(Asn) + 5 L-Cysteinyl-tRNA(Cys) + 16 L-Glutaminyl-tRNA(Gln) + 19 Glycyl-tRNA(Gly) + 5 L-Histidyl-tRNA(His) + 25 L-Isoleucyl-tRNA(Ile) + 34 L-Leucyl-tRNA(Leu) + 35 L-Lysine-tRNA (Lys) + 9 L-Methionyl-tRNA (Met) + 21 L-Phenylalanyl-tRNA(Phe) + 10 L-Prolyl-tRNA(Pro) + 14 L-Seryl-tRNA(Ser) + 12 L-Threonyl-tRNA(Thr) + 5 L-Tryptophanyl-tRNA(Trp) + 20 L-Valyl-tRNA(Val) + 28 L-Aspartyl-tRNA(Asp) + 28 L-Glutamyl-tRNA(Glu) → 1422 H+ + 1422 Phosphate + 711 ADP + 711 GDP + 20 tRNA(Tyr) + 25 tRNA(Ala) + 11 tRNA(Arg) + 13 tRNA(Asn) + 5 tRNA(Cys) + 16 tRNA(Gln) + 19 tRNA(Gly) + 5 tRNA(His) + 25 tRNA(Ile) + 34 tRNA(Leu) + 35 tRNA(Lys) + 9 tRNA(Met) + 21 tRNA(Phe) + 10 tRNA(Pro) + 14 tRNA(Ser) + 12 tRNA(Thr) + 5 tRNA(Trp) + 20 tRNA(Val) + 28 tRNA(Asp) + 28 tRNA (Glu) + PAS_chr1-4_0314_peptide  (cytoplasm)

15385. r_PAS_chr1-4_0324_peptide_translation
   4666 H2O + 2333 ATP + 2333 GTP + 43 L-Tyrosyl-tRNA(Tyr) + 54 L-Alanyl-tRNA(Ala) + 68 L-Arginyl-tRNA(Arg) + 59 L-Asparaginyl-tRNA(Asn) + 18 L-Cysteinyl-tRNA(Cys) + 46 L-Glutaminyl-tRNA(Gln) + 94 Glycyl-tRNA(Gly) + 28 L-Histidyl-tRNA(His) + 70 L-Isoleucyl-tRNA(Ile) + 101 L-Leucyl-tRNA(Leu) + 69 L-Lysine-tRNA (Lys) + 34 L-Methionyl-tRNA (Met) + 48 L-Phenylalanyl-tRNA(Phe) + 60 L-Prolyl-tRNA(Pro) + 73 L-Seryl-tRNA(Ser) + 69 L-Threonyl-tRNA(Thr) + 10 L-Tryptophanyl-tRNA(Trp) + 84 L-Valyl-tRNA(Val) + 74 L-Aspartyl-tRNA(Asp) + 64 L-Glutamyl-tRNA(Glu) → 4666 H+ + 4666 Phosphate + 2333 ADP + 2333 GDP + 43 tRNA(Tyr) + 54 tRNA(Ala) + 68 tRNA(Arg) + 59 tRNA(Asn) + 18 tRNA(Cys) + 46 tRNA(Gln) + 94 tRNA(Gly) + 28 tRNA(His) + 70 tRNA(Ile) + 101 tRNA(Leu) + 69 tRNA(Lys) + 34 tRNA(Met) + 48 tRNA(Phe) + 60 tRNA(Pro) + 73 tRNA(Ser) + 69 tRNA(Thr) + 10 tRNA(Trp) + 84 tRNA(Val) + 74 tRNA(Asp) + 64 tRNA (Glu) + PAS_chr1-4_0324_peptide  (cytoplasm)

15386. r_PAS_chr1-4_0325_peptide_translation
   3702 H2O + 1851 ATP + 1851 GTP + 22 L-Tyrosyl-tRNA(Tyr) + 67 L-Alanyl-tRNA(Ala) + 34 L-Arginyl-tRNA(Arg) + 46 L-Asparaginyl-tRNA(Asn) + 10 L-Cysteinyl-tRNA(Cys) + 29 L-Glutaminyl-tRNA(Gln) + 61 Glycyl-tRNA(Gly) + 13 L-Histidyl-tRNA(His) + 71 L-Isoleucyl-tRNA(Ile) + 88 L-Leucyl-tRNA(Leu) + 52 L-Lysine-tRNA (Lys) + 34 L-Methionyl-tRNA (Met) + 38 L-Phenylalanyl-tRNA(Phe) + 38 L-Prolyl-tRNA(Pro) + 85 L-Seryl-tRNA(Ser) + 55 L-Threonyl-tRNA(Thr) + 5 L-Tryptophanyl-tRNA(Trp) + 70 L-Valyl-tRNA(Val) + 54 L-Aspartyl-tRNA(Asp) + 53 L-Glutamyl-tRNA(Glu) → 3702 H+ + 3702 Phosphate + 1851 ADP + 1851 GDP + 22 tRNA(Tyr) + 67 tRNA(Ala) + 34 tRNA(Arg) + 46 tRNA(Asn) + 10 tRNA(Cys) + 29 tRNA(Gln) + 61 tRNA(Gly) + 13 tRNA(His) + 71 tRNA(Ile) + 88 tRNA(Leu) + 52 tRNA(Lys) + 34 tRNA(Met) + 38 tRNA(Phe) + 38 tRNA(Pro) + 85 tRNA(Ser) + 55 tRNA(Thr) + 5 tRNA(Trp) + 70 tRNA(Val) + 54 tRNA(Asp) + 53 tRNA (Glu) + PAS_chr1-4_0325_peptide  (cytoplasm)

15387. r_PAS_chr1-4_0329_peptide_translation
   574 H2O + 287 ATP + 287 GTP + 6 L-Tyrosyl-tRNA(Tyr) + 6 L-Alanyl-tRNA(Ala) + 5 L-Arginyl-tRNA(Arg) + 6 L-Asparaginyl-tRNA(Asn) + 2 L-Cysteinyl-tRNA(Cys) + 4 L-Glutaminyl-tRNA(Gln) + 8 Glycyl-tRNA(Gly) + 5 L-Histidyl-tRNA(His) + 13 L-Isoleucyl-tRNA(Ile) + 9 L-Leucyl-tRNA(Leu) + 11 L-Lysine-tRNA (Lys) + 2 L-Methionyl-tRNA (Met) + 9 L-Phenylalanyl-tRNA(Phe) + 11 L-Prolyl-tRNA(Pro) + 6 L-Seryl-tRNA(Ser) + 12 L-Threonyl-tRNA(Thr) + 2 L-Tryptophanyl-tRNA(Trp) + 9 L-Valyl-tRNA(Val) + 12 L-Aspartyl-tRNA(Asp) + 5 L-Glutamyl-tRNA(Glu) → 574 H+ + 574 Phosphate + 287 ADP + 287 GDP + 6 tRNA(Tyr) + 6 tRNA(Ala) + 5 tRNA(Arg) + 6 tRNA(Asn) + 2 tRNA(Cys) + 4 tRNA(Gln) + 8 tRNA(Gly) + 5 tRNA(His) + 13 tRNA(Ile) + 9 tRNA(Leu) + 11 tRNA(Lys) + 2 tRNA(Met) + 9 tRNA(Phe) + 11 tRNA(Pro) + 6 tRNA(Ser) + 12 tRNA(Thr) + 2 tRNA(Trp) + 9 tRNA(Val) + 12 tRNA(Asp) + 5 tRNA (Glu) + PAS_chr1-4_0329_peptide  (cytoplasm)

15388. r_PAS_chr1-4_0338_peptide_translation
   2202 H2O + 1101 ATP + 1101 GTP + 22 L-Tyrosyl-tRNA(Tyr) + 57 L-Alanyl-tRNA(Ala) + 20 L-Arginyl-tRNA(Arg) + 13 L-Asparaginyl-tRNA(Asn) + 3 L-Cysteinyl-tRNA(Cys) + 30 L-Glutaminyl-tRNA(Gln) + 35 Glycyl-tRNA(Gly) + 14 L-Histidyl-tRNA(His) + 32 L-Isoleucyl-tRNA(Ile) + 43 L-Leucyl-tRNA(Leu) + 47 L-Lysine-tRNA (Lys) + 11 L-Methionyl-tRNA (Met) + 20 L-Phenylalanyl-tRNA(Phe) + 21 L-Prolyl-tRNA(Pro) + 36 L-Seryl-tRNA(Ser) + 32 L-Threonyl-tRNA(Thr) + 11 L-Tryptophanyl-tRNA(Trp) + 26 L-Valyl-tRNA(Val) + 39 L-Aspartyl-tRNA(Asp) + 38 L-Glutamyl-tRNA(Glu) → 2202 H+ + 2202 Phosphate + 1101 ADP + 1101 GDP + 22 tRNA(Tyr) + 57 tRNA(Ala) + 20 tRNA(Arg) + 13 tRNA(Asn) + 3 tRNA(Cys) + 30 tRNA(Gln) + 35 tRNA(Gly) + 14 tRNA(His) + 32 tRNA(Ile) + 43 tRNA(Leu) + 47 tRNA(Lys) + 11 tRNA(Met) + 20 tRNA(Phe) + 21 tRNA(Pro) + 36 tRNA(Ser) + 32 tRNA(Thr) + 11 tRNA(Trp) + 26 tRNA(Val) + 39 tRNA(Asp) + 38 tRNA (Glu) + PAS_chr1-4_0338_peptide  (cytoplasm)

15389. r_PAS_chr1-4_0359_peptide_translation
   458 H2O + 229 ATP + 229 GTP + 5 L-Tyrosyl-tRNA(Tyr) + 2 L-Alanyl-tRNA(Ala) + 8 L-Arginyl-tRNA(Arg) + 9 L-Asparaginyl-tRNA(Asn) + 7 L-Cysteinyl-tRNA(Cys) + 5 L-Glutaminyl-tRNA(Gln) + 3 Glycyl-tRNA(Gly) + 2 L-Histidyl-tRNA(His) + 4 L-Isoleucyl-tRNA(Ile) + 9 L-Leucyl-tRNA(Leu) + 7 L-Lysine-tRNA (Lys) + 4 L-Methionyl-tRNA (Met) + 4 L-Phenylalanyl-tRNA(Phe) + 5 L-Prolyl-tRNA(Pro) + 7 L-Seryl-tRNA(Ser) + 8 L-Threonyl-tRNA(Thr) + 5 L-Valyl-tRNA(Val) + 10 L-Aspartyl-tRNA(Asp) + 10 L-Glutamyl-tRNA(Glu) → 458 H+ + 458 Phosphate + 229 ADP + 229 GDP + 5 tRNA(Tyr) + 2 tRNA(Ala) + 8 tRNA(Arg) + 9 tRNA(Asn) + 7 tRNA(Cys) + 5 tRNA(Gln) + 3 tRNA(Gly) + 2 tRNA(His) + 4 tRNA(Ile) + 9 tRNA(Leu) + 7 tRNA(Lys) + 4 tRNA(Met) + 4 tRNA(Phe) + 5 tRNA(Pro) + 7 tRNA(Ser) + 8 tRNA(Thr) + 5 tRNA(Val) + 10 tRNA(Asp) + 10 tRNA (Glu) + PAS_chr1-4_0359_peptide  (cytoplasm)

15390. r_PAS_chr1-4_0367_peptide_translation
   1542 H2O + 771 ATP + 771 GTP + 23 L-Tyrosyl-tRNA(Tyr) + 21 L-Alanyl-tRNA(Ala) + 15 L-Arginyl-tRNA(Arg) + 15 L-Asparaginyl-tRNA(Asn) + 5 L-Cysteinyl-tRNA(Cys) + 10 L-Glutaminyl-tRNA(Gln) + 22 Glycyl-tRNA(Gly) + 19 L-Histidyl-tRNA(His) + 25 L-Isoleucyl-tRNA(Ile) + 44 L-Leucyl-tRNA(Leu) + 22 L-Lysine-tRNA (Lys) + 11 L-Methionyl-tRNA (Met) + 25 L-Phenylalanyl-tRNA(Phe) + 17 L-Prolyl-tRNA(Pro) + 21 L-Seryl-tRNA(Ser) + 22 L-Threonyl-tRNA(Thr) + 11 L-Tryptophanyl-tRNA(Trp) + 22 L-Valyl-tRNA(Val) + 20 L-Aspartyl-tRNA(Asp) + 15 L-Glutamyl-tRNA(Glu) → 1542 H+ + 1542 Phosphate + 771 ADP + 771 GDP + 23 tRNA(Tyr) + 21 tRNA(Ala) + 15 tRNA(Arg) + 15 tRNA(Asn) + 5 tRNA(Cys) + 10 tRNA(Gln) + 22 tRNA(Gly) + 19 tRNA(His) + 25 tRNA(Ile) + 44 tRNA(Leu) + 22 tRNA(Lys) + 11 tRNA(Met) + 25 tRNA(Phe) + 17 tRNA(Pro) + 21 tRNA(Ser) + 22 tRNA(Thr) + 11 tRNA(Trp) + 22 tRNA(Val) + 20 tRNA(Asp) + 15 tRNA (Glu) + PAS_chr1-4_0367_peptide  (cytoplasm)

15391. r_PAS_chr1-4_0371_peptide_translation
   542 H2O + 271 ATP + 271 GTP + 5 L-Tyrosyl-tRNA(Tyr) + 9 L-Alanyl-tRNA(Ala) + 5 L-Arginyl-tRNA(Arg) + 6 L-Asparaginyl-tRNA(Asn) + 5 L-Glutaminyl-tRNA(Gln) + 6 Glycyl-tRNA(Gly) + L-Histidyl-tRNA(His) + 11 L-Isoleucyl-tRNA(Ile) + 15 L-Leucyl-tRNA(Leu) + 14 L-Lysine-tRNA (Lys) + 3 L-Methionyl-tRNA (Met) + 4 L-Phenylalanyl-tRNA(Phe) + 6 L-Prolyl-tRNA(Pro) + 4 L-Seryl-tRNA(Ser) + 9 L-Threonyl-tRNA(Thr) + 3 L-Tryptophanyl-tRNA(Trp) + 5 L-Valyl-tRNA(Val) + 5 L-Aspartyl-tRNA(Asp) + 19 L-Glutamyl-tRNA(Glu) → 542 H+ + 542 Phosphate + 271 ADP + 271 GDP + 5 tRNA(Tyr) + 9 tRNA(Ala) + 5 tRNA(Arg) + 6 tRNA(Asn) + 5 tRNA(Gln) + 6 tRNA(Gly) + tRNA(His) + 11 tRNA(Ile) + 15 tRNA(Leu) + 14 tRNA(Lys) + 3 tRNA(Met) + 4 tRNA(Phe) + 6 tRNA(Pro) + 4 tRNA(Ser) + 9 tRNA(Thr) + 3 tRNA(Trp) + 5 tRNA(Val) + 5 tRNA(Asp) + 19 tRNA (Glu) + PAS_chr1-4_0371_peptide  (cytoplasm)

15392. r_PAS_chr1-4_0380_peptide_translation
   4066 H2O + 2033 ATP + 2033 GTP + 32 L-Tyrosyl-tRNA(Tyr) + 59 L-Alanyl-tRNA(Ala) + 47 L-Arginyl-tRNA(Arg) + 69 L-Asparaginyl-tRNA(Asn) + 11 L-Cysteinyl-tRNA(Cys) + 60 L-Glutaminyl-tRNA(Gln) + 42 Glycyl-tRNA(Gly) + 29 L-Histidyl-tRNA(His) + 57 L-Isoleucyl-tRNA(Ile) + 115 L-Leucyl-tRNA(Leu) + 64 L-Lysine-tRNA (Lys) + 25 L-Methionyl-tRNA (Met) + 41 L-Phenylalanyl-tRNA(Phe) + 34 L-Prolyl-tRNA(Pro) + 107 L-Seryl-tRNA(Ser) + 47 L-Threonyl-tRNA(Thr) + 5 L-Tryptophanyl-tRNA(Trp) + 56 L-Valyl-tRNA(Val) + 53 L-Aspartyl-tRNA(Asp) + 63 L-Glutamyl-tRNA(Glu) → 4066 H+ + 4066 Phosphate + 2033 ADP + 2033 GDP + 32 tRNA(Tyr) + 59 tRNA(Ala) + 47 tRNA(Arg) + 69 tRNA(Asn) + 11 tRNA(Cys) + 60 tRNA(Gln) + 42 tRNA(Gly) + 29 tRNA(His) + 57 tRNA(Ile) + 115 tRNA(Leu) + 64 tRNA(Lys) + 25 tRNA(Met) + 41 tRNA(Phe) + 34 tRNA(Pro) + 107 tRNA(Ser) + 47 tRNA(Thr) + 5 tRNA(Trp) + 56 tRNA(Val) + 53 tRNA(Asp) + 63 tRNA (Glu) + PAS_chr1-4_0380_peptide  (cytoplasm)

15393. r_PAS_chr1-4_0381_peptide_translation
   4030 H2O + 2015 ATP + 2015 GTP + 36 L-Tyrosyl-tRNA(Tyr) + 52 L-Alanyl-tRNA(Ala) + 31 L-Arginyl-tRNA(Arg) + 62 L-Asparaginyl-tRNA(Asn) + 15 L-Cysteinyl-tRNA(Cys) + 33 L-Glutaminyl-tRNA(Gln) + 60 Glycyl-tRNA(Gly) + 24 L-Histidyl-tRNA(His) + 101 L-Isoleucyl-tRNA(Ile) + 128 L-Leucyl-tRNA(Leu) + 41 L-Lysine-tRNA (Lys) + 29 L-Methionyl-tRNA (Met) + 63 L-Phenylalanyl-tRNA(Phe) + 38 L-Prolyl-tRNA(Pro) + 74 L-Seryl-tRNA(Ser) + 62 L-Threonyl-tRNA(Thr) + 18 L-Tryptophanyl-tRNA(Trp) + 58 L-Valyl-tRNA(Val) + 44 L-Aspartyl-tRNA(Asp) + 38 L-Glutamyl-tRNA(Glu) → 4030 H+ + 4030 Phosphate + 2015 ADP + 2015 GDP + 36 tRNA(Tyr) + 52 tRNA(Ala) + 31 tRNA(Arg) + 62 tRNA(Asn) + 15 tRNA(Cys) + 33 tRNA(Gln) + 60 tRNA(Gly) + 24 tRNA(His) + 101 tRNA(Ile) + 128 tRNA(Leu) + 41 tRNA(Lys) + 29 tRNA(Met) + 63 tRNA(Phe) + 38 tRNA(Pro) + 74 tRNA(Ser) + 62 tRNA(Thr) + 18 tRNA(Trp) + 58 tRNA(Val) + 44 tRNA(Asp) + 38 tRNA (Glu) + PAS_chr1-4_0381_peptide  (cytoplasm)

15394. r_PAS_chr1-4_0390_peptide_translation
   2294 H2O + 1147 ATP + 1147 GTP + 29 L-Tyrosyl-tRNA(Tyr) + 22 L-Alanyl-tRNA(Ala) + 27 L-Arginyl-tRNA(Arg) + 29 L-Asparaginyl-tRNA(Asn) + 6 L-Cysteinyl-tRNA(Cys) + 19 L-Glutaminyl-tRNA(Gln) + 30 Glycyl-tRNA(Gly) + 16 L-Histidyl-tRNA(His) + 35 L-Isoleucyl-tRNA(Ile) + 56 L-Leucyl-tRNA(Leu) + 47 L-Lysine-tRNA (Lys) + 10 L-Methionyl-tRNA (Met) + 18 L-Phenylalanyl-tRNA(Phe) + 19 L-Prolyl-tRNA(Pro) + 47 L-Seryl-tRNA(Ser) + 42 L-Threonyl-tRNA(Thr) + 9 L-Tryptophanyl-tRNA(Trp) + 36 L-Valyl-tRNA(Val) + 32 L-Aspartyl-tRNA(Asp) + 44 L-Glutamyl-tRNA(Glu) → 2294 H+ + 2294 Phosphate + 1147 ADP + 1147 GDP + 29 tRNA(Tyr) + 22 tRNA(Ala) + 27 tRNA(Arg) + 29 tRNA(Asn) + 6 tRNA(Cys) + 19 tRNA(Gln) + 30 tRNA(Gly) + 16 tRNA(His) + 35 tRNA(Ile) + 56 tRNA(Leu) + 47 tRNA(Lys) + 10 tRNA(Met) + 18 tRNA(Phe) + 19 tRNA(Pro) + 47 tRNA(Ser) + 42 tRNA(Thr) + 9 tRNA(Trp) + 36 tRNA(Val) + 32 tRNA(Asp) + 44 tRNA (Glu) + PAS_chr1-4_0390_peptide  (cytoplasm)

15395. r_PAS_chr1-4_0392_peptide_translation
   906 H2O + 453 ATP + 453 GTP + L-Tyrosyl-tRNA(Tyr) + 13 L-Alanyl-tRNA(Ala) + 10 L-Arginyl-tRNA(Arg) + 3 L-Asparaginyl-tRNA(Asn) + 3 L-Cysteinyl-tRNA(Cys) + 15 L-Glutaminyl-tRNA(Gln) + 17 Glycyl-tRNA(Gly) + 4 L-Histidyl-tRNA(His) + 20 L-Isoleucyl-tRNA(Ile) + 27 L-Leucyl-tRNA(Leu) + 10 L-Lysine-tRNA (Lys) + 4 L-Methionyl-tRNA (Met) + 11 L-Phenylalanyl-tRNA(Phe) + 11 L-Prolyl-tRNA(Pro) + 19 L-Seryl-tRNA(Ser) + 13 L-Threonyl-tRNA(Thr) + 3 L-Tryptophanyl-tRNA(Trp) + 16 L-Valyl-tRNA(Val) + 11 L-Aspartyl-tRNA(Asp) + 15 L-Glutamyl-tRNA(Glu) → 906 H+ + 906 Phosphate + 453 ADP + 453 GDP + tRNA(Tyr) + 13 tRNA(Ala) + 10 tRNA(Arg) + 3 tRNA(Asn) + 3 tRNA(Cys) + 15 tRNA(Gln) + 17 tRNA(Gly) + 4 tRNA(His) + 20 tRNA(Ile) + 27 tRNA(Leu) + 10 tRNA(Lys) + 4 tRNA(Met) + 11 tRNA(Phe) + 11 tRNA(Pro) + 19 tRNA(Ser) + 13 tRNA(Thr) + 3 tRNA(Trp) + 16 tRNA(Val) + 11 tRNA(Asp) + 15 tRNA (Glu) + PAS_chr1-4_0392_peptide  (cytoplasm)

15396. r_PAS_chr1-4_0393_peptide_translation
   1190 H2O + 595 ATP + 595 GTP + 5 L-Tyrosyl-tRNA(Tyr) + 33 L-Alanyl-tRNA(Ala) + 11 L-Arginyl-tRNA(Arg) + 7 L-Asparaginyl-tRNA(Asn) + 7 L-Cysteinyl-tRNA(Cys) + 7 L-Glutaminyl-tRNA(Gln) + 25 Glycyl-tRNA(Gly) + 5 L-Histidyl-tRNA(His) + 20 L-Isoleucyl-tRNA(Ile) + 24 L-Leucyl-tRNA(Leu) + 24 L-Lysine-tRNA (Lys) + 11 L-Methionyl-tRNA (Met) + 12 L-Phenylalanyl-tRNA(Phe) + 10 L-Prolyl-tRNA(Pro) + 15 L-Seryl-tRNA(Ser) + 11 L-Threonyl-tRNA(Thr) + L-Tryptophanyl-tRNA(Trp) + 27 L-Valyl-tRNA(Val) + 17 L-Aspartyl-tRNA(Asp) + 25 L-Glutamyl-tRNA(Glu) → 1190 H+ + 1190 Phosphate + 595 ADP + 595 GDP + 5 tRNA(Tyr) + 33 tRNA(Ala) + 11 tRNA(Arg) + 7 tRNA(Asn) + 7 tRNA(Cys) + 7 tRNA(Gln) + 25 tRNA(Gly) + 5 tRNA(His) + 20 tRNA(Ile) + 24 tRNA(Leu) + 24 tRNA(Lys) + 11 tRNA(Met) + 12 tRNA(Phe) + 10 tRNA(Pro) + 15 tRNA(Ser) + 11 tRNA(Thr) + tRNA(Trp) + 27 tRNA(Val) + 17 tRNA(Asp) + 25 tRNA (Glu) + PAS_chr1-4_0393_peptide  (cytoplasm)

15397. r_PAS_chr1-4_0394_peptide_translation
   1982 H2O + 991 ATP + 991 GTP + 15 L-Tyrosyl-tRNA(Tyr) + 50 L-Alanyl-tRNA(Ala) + 11 L-Arginyl-tRNA(Arg) + 20 L-Asparaginyl-tRNA(Asn) + 13 L-Cysteinyl-tRNA(Cys) + 11 L-Glutaminyl-tRNA(Gln) + 59 Glycyl-tRNA(Gly) + 6 L-Histidyl-tRNA(His) + 18 L-Isoleucyl-tRNA(Ile) + 50 L-Leucyl-tRNA(Leu) + 14 L-Lysine-tRNA (Lys) + 19 L-Methionyl-tRNA (Met) + 33 L-Phenylalanyl-tRNA(Phe) + 22 L-Prolyl-tRNA(Pro) + 33 L-Seryl-tRNA(Ser) + 28 L-Threonyl-tRNA(Thr) + 16 L-Tryptophanyl-tRNA(Trp) + 41 L-Valyl-tRNA(Val) + 22 L-Aspartyl-tRNA(Asp) + 14 L-Glutamyl-tRNA(Glu) → 1982 H+ + 1982 Phosphate + 991 ADP + 991 GDP + 15 tRNA(Tyr) + 50 tRNA(Ala) + 11 tRNA(Arg) + 20 tRNA(Asn) + 13 tRNA(Cys) + 11 tRNA(Gln) + 59 tRNA(Gly) + 6 tRNA(His) + 18 tRNA(Ile) + 50 tRNA(Leu) + 14 tRNA(Lys) + 19 tRNA(Met) + 33 tRNA(Phe) + 22 tRNA(Pro) + 33 tRNA(Ser) + 28 tRNA(Thr) + 16 tRNA(Trp) + 41 tRNA(Val) + 22 tRNA(Asp) + 14 tRNA (Glu) + PAS_chr1-4_0394_peptide  (cytoplasm)

15398. r_PAS_chr1-4_0417_peptide_translation
   2202 H2O + 1101 ATP + 1101 GTP + 22 L-Tyrosyl-tRNA(Tyr) + 32 L-Alanyl-tRNA(Ala) + 23 L-Arginyl-tRNA(Arg) + 22 L-Asparaginyl-tRNA(Asn) + 3 L-Cysteinyl-tRNA(Cys) + 14 L-Glutaminyl-tRNA(Gln) + 30 Glycyl-tRNA(Gly) + 9 L-Histidyl-tRNA(His) + 45 L-Isoleucyl-tRNA(Ile) + 49 L-Leucyl-tRNA(Leu) + 48 L-Lysine-tRNA (Lys) + 11 L-Methionyl-tRNA (Met) + 33 L-Phenylalanyl-tRNA(Phe) + 25 L-Prolyl-tRNA(Pro) + 39 L-Seryl-tRNA(Ser) + 26 L-Threonyl-tRNA(Thr) + 10 L-Tryptophanyl-tRNA(Trp) + 40 L-Valyl-tRNA(Val) + 36 L-Aspartyl-tRNA(Asp) + 33 L-Glutamyl-tRNA(Glu) → 2202 H+ + 2202 Phosphate + 1101 ADP + 1101 GDP + 22 tRNA(Tyr) + 32 tRNA(Ala) + 23 tRNA(Arg) + 22 tRNA(Asn) + 3 tRNA(Cys) + 14 tRNA(Gln) + 30 tRNA(Gly) + 9 tRNA(His) + 45 tRNA(Ile) + 49 tRNA(Leu) + 48 tRNA(Lys) + 11 tRNA(Met) + 33 tRNA(Phe) + 25 tRNA(Pro) + 39 tRNA(Ser) + 26 tRNA(Thr) + 10 tRNA(Trp) + 40 tRNA(Val) + 36 tRNA(Asp) + 33 tRNA (Glu) + PAS_chr1-4_0417_peptide  (cytoplasm)